A KEGG organism pathway
Organism: Brucella abortus BDW (Prokaryotes > Bacteria > Alphaproteobacteria > Brucella)
Derived from the reference map by orthology, which does not show that the pathway is active here.

## Reactions
L-Aspartate => 4-Phospho-L-aspartate. ATP + L-Aspartate <=> ADP + 4-Phospho-L-aspartate (R00480, EC 2.7.2.4). Catalysed by aspartate kinase: DK48_302.
Sulfate => Adenylyl sulfate. ATP + Sulfate <=> Diphosphate + Adenylyl sulfate (R00529, EC 2.7.7.4). Catalysed by bifunctional enzyme CysN/CysC: cysC (DK48_1919); sulfate adenylyltransferase subunit 2: cysD (DK48_1920).
Pyruvate + L-Aspartate 4-semialdehyde => (2S,4S)-4-Hydroxy-2,3,4,5-tetrahydrodipicolinate. L-Aspartate 4-semialdehyde + Pyruvate <=> (2S,4S)-4-Hydroxy-2,3,4,5-tetrahydrodipicolinate + H2O (R10147, EC 4.3.3.7). Catalysed by 4-hydroxy-tetrahydrodipicolinate synthase: dapA (DK48_1449), DK48_3025.
(2S,4S)-4-Hydroxy-2,3,4,5-tetrahydrodipicolinate => 2,3,4,5-Tetrahydrodipicolinate. 2,3,4,5-Tetrahydrodipicolinate + NAD+ + H2O <=> (2S,4S)-4-Hydroxy-2,3,4,5-tetrahydrodipicolinate + NADH + H+ (R04198, EC 1.17.1.8). Catalysed by 4-hydroxy-tetrahydrodipicolinate reductase: dapB (DK48_2843).
(2S,4S)-4-Hydroxy-2,3,4,5-tetrahydrodipicolinate => 2,3,4,5-Tetrahydrodipicolinate. 2,3,4,5-Tetrahydrodipicolinate + NADP+ + H2O <=> (2S,4S)-4-Hydroxy-2,3,4,5-tetrahydrodipicolinate + NADPH + H+ (R04199, EC 1.17.1.8). Catalysed by 4-hydroxy-tetrahydrodipicolinate reductase: dapB.

## Other genes on the map
asd (DK48_2350): aspartate-semialdehyde dehydrogenase [K00133; EC 1.2.1.11]

The pathway described above: Monobactam biosynthesis - Brucella abortus BDW
KEGG pathway babb00261
Class: Metabolism > Biosynthesis of other secondary metabolites
